Fatty acid biosynthesis in Acidovorax avenae (strain ATCC 19860 / DSM 7227 / JCM 20985 / NCPPB 1011)
Subsystem of Path2Models BMID000000141860, a genome-scale metabolic model of Acidovorax avenae (strain ATCC 19860 / DSM 7227 / JCM 20985 / NCPPB 1011). It holds 44 reactions and 24 genes.
The model assigns no subsystems; reactions are grouped by the KEGG pathway of their KEGG reaction, so a group may be only a fragment of its pathway. Arrows are two-way because the pipeline did not curate directions.

1. R07765, EC 1.3.1.93
   H(+) + NADH(2-) + (2E)-Octadecenoyl-[acp] <=> Octadecanoyl-[acyl-carrier protein] + NAD(+)  (intracellular)
   Genes: fabI or fabI

2. Acyl-[acyl-carrier-protein],hydrogen-donor:oxygen oxidoreductase, EC 1.14.19.2
   Oleoyl-[acyl-carrier protein] + 2 H2O + an oxidized electron acceptor <=> Octadecanoyl-[acyl-carrier protein] + AH2 + dioxygen  (intracellular)
   Genes: ACAV_RS16345

3. Hexadecanoyl-[acyl-carrier protein]:malonyl-CoA C-acyltransferase(decarboxylating, oxoacyl- and enoyl-reducing), EC 1.3.1.9, 2.3.1.86
   H(+) + NADH(2-) + trans-Hexadec-2-enoyl-[acp] <=> NAD(+) + palmitoyl-[acyl-carrier protein]  (intracellular)
   Genes: fabI or fabI

4. R07762, EC 2.3.1.179, 2.3.1.199, 2.3.1.41
   CO(2) + 3-Oxostearoyl-[acp] + holo-[acyl-carrier protein] <=> carboxyacetyl-[acyl-carrier protein] + palmitoyl-[acyl-carrier protein]  (intracellular)
   Genes: fabF or fabF or ACAV_RS06750 or ACAV_RS06765 or ACAV_RS16675 or fabB

5. Hexadecanoyl-[acyl-carrier protein:malonyl-CoA C-acyltransferase(decarboxylating, oxoacyl- and enoyl-reducing and thioester-hydrolysing), EC 1.3.1.10, 2.3.1.85
   H(+) + trans-Hexadec-2-enoyl-[acp] + NADPH <=> NADP(+) + palmitoyl-[acyl-carrier protein]  (intracellular)
   Genes: fabI or fabI

6. R07763, EC 1.1.1.100
   H(+) + 3-Oxostearoyl-[acp] + NADPH <=> 3-Hydroxyoctadecanoyl-[acp] + NADP(+)  (intracellular)
   Genes: ACAV_RS05135 or fabG or ACAV_RS06755 or ACAV_RS12585 or ACAV_RS21910

7. R07764, EC 4.2.1.134
   H2O + (2E)-Octadecenoyl-[acp] <=> 3-Hydroxyoctadecanoyl-[acp]  (intracellular)
   Genes: fabZ

8. (3R)-3-Hydroxypalmitoyl-[acyl-carrier-protein]:NADP+ oxidoreductase, EC 1.1.1.100, 2.3.1.85, 2.3.1.86
   H(+) + 3-oxopalmitoyl-[acyl-carrier protein] + NADPH <=> (3R)-3-Hydroxypalmitoyl-[acyl-carrier protein] + NADP(+)  (intracellular)
   Genes: ACAV_RS05135 or fabG or ACAV_RS06755 or ACAV_RS12585 or ACAV_RS21910

9. (3R)-3-Hydroxypalmitoyl-[acyl-carrier-protein] hydro-lyase, EC 2.3.1.85, 2.3.1.86, 4.2.1.59, 4.2.1.61
   H2O + trans-Hexadec-2-enoyl-[acp] <=> (3R)-3-Hydroxypalmitoyl-[acyl-carrier protein]  (intracellular)
   Genes: fabZ or fabA

10. (3R)-3-Hydroxytetradecanoyl-[acyl-carrier-protein]:NADP+ oxidoreductase, EC 1.1.1.100, 2.3.1.85, 2.3.1.86
   H(+) + 3-Oxotetradecanoyl-[acp] + NADPH <=> (3R)-3-Hydroxytetradecanoyl-[acyl-carrier protein] + NADP(+)  (intracellular)
   Genes: ACAV_RS05135 or fabG or ACAV_RS06755 or ACAV_RS12585 or ACAV_RS21910

11. (3R)-3-Hydroxypalmitoyl-[acyl-carrier-protein] hydro-lyase, EC 2.3.1.85, 2.3.1.86, 4.2.1.59, 4.2.1.61
   H2O + trans-Tetradec-2-enoyl-[acp] <=> (3R)-3-Hydroxytetradecanoyl-[acyl-carrier protein]  (intracellular)
   Genes: fabZ or fabA

12. (3R)-3-Hydroxydodecanoyl-[acyl-carrier-protein]:NADP+ oxidoreductase, EC 1.1.1.100, 2.3.1.85, 2.3.1.86
   H(+) + 3-Oxododecanoyl-[acp] + NADPH <=> (R)-3-Hydroxydodecanoyl-[acp] + NADP(+)  (intracellular)
   Genes: ACAV_RS05135 or fabG or ACAV_RS06755 or ACAV_RS12585 or ACAV_RS21910

13. (3R)-3-Hydroxybutanoyl-[acyl-carrier-protein] hydro-lyase, EC 2.3.1.85, 2.3.1.86, 4.2.1.58, 4.2.1.59, 4.2.1.60, 4.2.1.61
   H2O + trans-Dodec-2-enoyl-[acp] <=> (R)-3-Hydroxydodecanoyl-[acp]  (intracellular)
   Genes: fabZ or fabA

14. (3R)-3-Hydroxydecanoyl-[acyl-carrier-protein]:NADP+ oxidoreductase, EC 1.1.1.100, 2.3.1.85, 2.3.1.86
   H(+) + 3-Oxodecanoyl-[acp] + NADPH <=> (3R)-3-Hydroxydecanoyl-[acyl-carrier protein] + NADP(+)  (intracellular)
   Genes: ACAV_RS05135 or fabG or ACAV_RS06755 or ACAV_RS12585 or ACAV_RS21910

15. (3R)-3-Hydroxybutanoyl-[acyl-carrier-protein] hydro-lyase, EC 2.3.1.85, 2.3.1.86, 4.2.1.58, 4.2.1.59, 4.2.1.60, 4.2.1.61
   H2O + trans-Dec-2-enoyl-[acp] <=> (3R)-3-Hydroxydecanoyl-[acyl-carrier protein]  (intracellular)
   Genes: fabZ or fabA

16. (3R)-3-Hydroxyoctanoyl-[acyl-carrier-protein]:NADP+ oxidoreductase, EC 1.1.1.100, 2.3.1.85, 2.3.1.86
   H(+) + 3-Oxooctanoyl-[acp] + NADPH <=> (3R)-3-Hydroxyoctanoyl-[acyl-carrier protein] + NADP(+)  (intracellular)
   Genes: ACAV_RS05135 or fabG or ACAV_RS06755 or ACAV_RS12585 or ACAV_RS21910

17. (3R)-3-Hydroxybutanoyl-[acyl-carrier-protein] hydro-lyase, EC 2.3.1.85, 2.3.1.86, 4.2.1.58, 4.2.1.59, 4.2.1.61
   H2O + trans-Oct-2-enoyl-[acp] <=> (3R)-3-Hydroxyoctanoyl-[acyl-carrier protein]  (intracellular)
   Genes: fabZ or fabA

18. (3R)-3-Hydroxyhexanoyl-[acyl-carrier-protein]:NADP+ oxidoreductase, EC 1.1.1.100, 2.3.1.85, 2.3.1.86
   H(+) + 3-Oxohexanoyl-[acp] + NADPH <=> (R)-3-Hydroxyhexanoyl-[acp] + NADP(+)  (intracellular)
   Genes: ACAV_RS05135 or fabG or ACAV_RS06755 or ACAV_RS12585 or ACAV_RS21910

19. (3R)-3-Hydroxybutanoyl-[acyl-carrier-protein] hydro-lyase, EC 2.3.1.85, 2.3.1.86, 4.2.1.58, 4.2.1.59
   H2O + trans-Hex-2-enoyl-[acp] <=> (R)-3-Hydroxyhexanoyl-[acp]  (intracellular)
   Genes: fabZ or fabA

20. (3R)-3-Hydroxybutanoyl-[acyl-carrier protein]:NADP+ oxidoreductase, EC 1.1.1.100, 2.3.1.85, 2.3.1.86
   H(+) + acetoacetyl-[acyl-carrier protein] + NADPH <=> NADP(+) + (3R)-3-Hydroxybutanoyl-[acyl-carrier protein]  (intracellular)
   Genes: ACAV_RS05135 or fabG or ACAV_RS06755 or ACAV_RS12585 or ACAV_RS21910

21. (3R)-3-Hydroxybutanoyl-[acyl-carrier-protein] hydro-lyase, EC 4.2.1.58, 4.2.1.59
   H2O + But-2-enoyl-[acyl-carrier protein] <=> (3R)-3-Hydroxybutanoyl-[acyl-carrier protein]  (intracellular)
   Genes: fabZ or fabA

22. Tetradecanoyl-[acyl-carrier protein]:malonyl-CoA C-acyltransferase(decarboxylating, oxoacyl- and enoyl-reducing and thioester-hydrolysing), EC 1.3.1.10, 2.3.1.85
   H(+) + trans-Tetradec-2-enoyl-[acp] + NADPH <=> NADP(+) + myristoyl-[acyl-carrier protein]  (intracellular)
   Genes: fabI or fabI

23. Tetradecanoyl-[acyl-carrier protein]:malonyl-[acyl-carrier-protein] C-acyltransferase (decarboxylating), EC 2.3.1.179, 2.3.1.180, 2.3.1.41, 2.3.1.85, 2.3.1.86
   CO(2) + 3-oxopalmitoyl-[acyl-carrier protein] + holo-[acyl-carrier protein] <=> carboxyacetyl-[acyl-carrier protein] + myristoyl-[acyl-carrier protein]  (intracellular)
   Genes: fabF or fabF or ACAV_RS06750 or ACAV_RS06765 or ACAV_RS16675 or fabB

24. Acyl-[acyl-carrier-protein]:malonyl-[acyl-carrier-protein] C-acyltransferase (decarboxylating), EC 2.3.1.179, 2.3.1.180, 2.3.1.41, 2.3.1.85, 2.3.1.86
   acetyl-[acyl-carrier protein] + carboxyacetyl-[acyl-carrier protein] <=> acetoacetyl-[acyl-carrier protein] + CO(2) + holo-[acyl-carrier protein]  (intracellular)
   Genes: ACAV_RS05850 or ACAV_RS06765 or ACAV_RS16675 or fabB or fabF or fabF or ACAV_RS06750

25. acetyl-CoA:[acyl-carrier-protein] S-acetyltransferase, EC 2.3.1.179, 2.3.1.180, 2.3.1.38, 2.3.1.41, 2.3.1.85, 2.3.1.86
   CoA + acetyl-[acyl-carrier protein] <=> acetyl-CoA(4-) + holo-[acyl-carrier protein]  (intracellular)
   Genes: ACAV_RS05850

26. dodecanoyl-[acyl-carrier-protein]:malonyl-[acyl-carrier-protein] C-acyltransferase (decarboxylating), EC 2.3.1.179, 2.3.1.180, 2.3.1.41, 2.3.1.85, 2.3.1.86
   CO(2) + 3-Oxotetradecanoyl-[acp] + holo-[acyl-carrier protein] <=> carboxyacetyl-[acyl-carrier protein] + a dodecanoyl-[acp]  (intracellular)
   Genes: fabF or fabF or ACAV_RS06750 or ACAV_RS06765 or ACAV_RS16675 or fabB

27. Dodecanoyl-[acyl-carrier protein]:malonyl-CoA C-acyltransferase(decarboxylating, oxoacyl- and enoyl-reducing), EC 1.3.1.9, 2.3.1.86
   H(+) + NADH(2-) + trans-Dodec-2-enoyl-[acp] <=> a dodecanoyl-[acp] + NAD(+)  (intracellular)
   Genes: fabI or fabI

28. Dodecanoyl-[acyl-carrier protein]: malonyl-CoA C-acyltransferase(decarboxylating, oxoacyl- and enoyl-reducing and thioester-hydrolysing), EC 1.3.1.10, 2.3.1.85
   H(+) + trans-Dodec-2-enoyl-[acp] + NADPH <=> NADP(+) + a dodecanoyl-[acp]  (intracellular)
   Genes: fabI or fabI

29. Decanoyl-[acyl-carrier protein]:malonyl-CoA C-acyltransferase(decarboxylating, oxoacyl- and enoyl-reducing and thioester-hydrolysing), EC 1.3.1.10, 2.3.1.85
   H(+) + trans-Dec-2-enoyl-[acp] + NADPH <=> decanoyl-[acyl-carrier protein] + NADP(+)  (intracellular)
   Genes: fabI or fabI

30. Decanoyl-[acyl-carrier protein]:malonyl-[acyl-carrier-protein] C-acyltransferase (decarboxylating), EC 2.3.1.179, 2.3.1.180, 2.3.1.41, 2.3.1.85, 2.3.1.86
   CO(2) + 3-Oxododecanoyl-[acp] + holo-[acyl-carrier protein] <=> decanoyl-[acyl-carrier protein] + carboxyacetyl-[acyl-carrier protein]  (intracellular)
   Genes: fabF or fabF or ACAV_RS06750 or ACAV_RS06765 or ACAV_RS16675 or fabB

31. Decanoyl-[acyl-carrier protein]:malonyl-CoA C-acyltransferase(decarboxylating, oxoacyl- and enoyl-reducing), EC 1.3.1.9, 2.3.1.86
   H(+) + NADH(2-) + trans-Dec-2-enoyl-[acp] <=> decanoyl-[acyl-carrier protein] + NAD(+)  (intracellular)
   Genes: fabI or fabI

32. Tetradecanoyl-[acyl-carrier protein]:malonyl-CoA C-acyltransferase(decarboxylating, oxoacyl- and enoyl-reducing), EC 1.3.1.9, 2.3.1.86
   H(+) + NADH(2-) + trans-Tetradec-2-enoyl-[acp] <=> myristoyl-[acyl-carrier protein] + NAD(+)  (intracellular)
   Genes: fabI or fabI

33. Octanoyl-[acyl-carrier protein]:malonyl-CoA C-acyltransferase(decarboxylating, oxoacyl- and enoyl-reducing), EC 1.3.1.9, 2.3.1.86
   H(+) + NADH(2-) + trans-Oct-2-enoyl-[acp] <=> NAD(+) + octanoyl-[acyl-carrier protein]  (intracellular)
   Genes: fabI or fabI

34. Hexanoyl-[acyl-carrier protein]:malonyl-CoA C-acyltransferase(decarboxylating, oxoacyl- and enoyl-reducing), EC 1.3.1.9, 2.3.1.86
   H(+) + NADH(2-) + trans-Hex-2-enoyl-[acp] <=> Hexanoyl-[acp] + NAD(+)  (intracellular)
   Genes: fabI or fabI

35. hexanoyl-[acyl-carrier protein]:malonyl-[acyl-carrier-protein] C-acyltransferase (decarboxylating), EC 2.3.1.179, 2.3.1.180, 2.3.1.41, 2.3.1.85, 2.3.1.86
   CO(2) + 3-Oxooctanoyl-[acp] + holo-[acyl-carrier protein] <=> carboxyacetyl-[acyl-carrier protein] + Hexanoyl-[acp]  (intracellular)
   Genes: fabF or fabF or ACAV_RS06750 or ACAV_RS06765 or ACAV_RS16675 or fabB

36. Hexanoyl-[acyl-carrier protein]:oxoacyl- and enoyl-reducing and thioester-hydrolysing), EC 1.3.1.10, 2.3.1.85
   H(+) + trans-Hex-2-enoyl-[acp] + NADPH <=> Hexanoyl-[acp] + NADP(+)  (intracellular)
   Genes: fabI or fabI

37. Octanoyl-[acyl-carrier protein]:malonyl-CoA C-acyltransferase(decarboxylating, oxoacyl- and enoyl-reducing and thioester-hydrolysing), EC 1.3.1.10, 2.3.1.85
   H(+) + trans-Oct-2-enoyl-[acp] + NADPH <=> NADP(+) + octanoyl-[acyl-carrier protein]  (intracellular)
   Genes: fabI or fabI

38. Butyryl-[acyl-carrier protein]:malonyl-CoA C-acyltransferase(decarboxylating, oxoacyl- and enoyl-reducing and thioester-hydrolysing), EC 1.3.1.10
   H(+) + But-2-enoyl-[acyl-carrier protein] + NADPH <=> Butyryl-[acp] + NADP(+)  (intracellular)
   Genes: fabI or fabI

39. butyryl-[acyl-carrier protein]:malonyl-[acyl-carrier-protein] C-acyltransferase (decarboxylating), EC 2.3.1.179, 2.3.1.180, 2.3.1.41, 2.3.1.85, 2.3.1.86
   CO(2) + 3-Oxohexanoyl-[acp] + holo-[acyl-carrier protein] <=> carboxyacetyl-[acyl-carrier protein] + Butyryl-[acp]  (intracellular)
   Genes: fabF or fabF or ACAV_RS06750 or ACAV_RS06765 or ACAV_RS16675 or fabB

40. Butyryl-[acyl-carrier protein]:malonyl-CoA C-acyltransferase(decarboxylating, oxoacyl- and enoyl-reducing), EC 1.3.1.9, 2.3.1.86
   H(+) + NADH(2-) + But-2-enoyl-[acyl-carrier protein] <=> Butyryl-[acp] + NAD(+)  (intracellular)
   Genes: fabI or fabI

41. Octanoyl-[acyl-carrier protein]:malonyl-[acyl-carrier-protein] C-acyltransferase (decarboxylating), EC 2.3.1.179, 2.3.1.180, 2.3.1.41, 2.3.1.85, 2.3.1.86
   CO(2) + 3-Oxodecanoyl-[acp] + holo-[acyl-carrier protein] <=> carboxyacetyl-[acyl-carrier protein] + octanoyl-[acyl-carrier protein]  (intracellular)
   Genes: fabF or fabF or ACAV_RS06750 or ACAV_RS06765 or ACAV_RS16675 or fabB

42. Malonyl-CoA:[acyl-carrier-protein] S-malonyltransferase, EC 2.3.1.0, 2.3.1.39, 2.3.1.85, 2.3.1.86
   CoA + carboxyacetyl-[acyl-carrier protein] <=> malonyl-CoA(5-) + holo-[acyl-carrier protein]  (intracellular)
   Genes: fabD

43. Acetyl-CoA:carbon-dioxide ligase (ADP-forming), EC 6.4.1.2
   H(+) + malonyl-CoA(5-) + ADP + phosphate <=> acetyl-CoA(4-) + ATP + bicarbonate  (intracellular)
   Genes: accB or accC or accD or ACAV_RS13915 or ACAV_RS16840

44. Palmitate:CoA ligase (AMP-forming), EC 6.2.1.12, 6.2.1.3
   diphosphate(3-) + AMP + palmitoyl-CoA <=> palmitate + CoA + ATP  (intracellular)
   Genes: ACAV_RS03415 or ACAV_RS11945 or ACAV_RS22345

Genes: fabI, fabZ, fabF, ACAV_RS06750, ACAV_RS06765, ACAV_RS16675, fabB, ACAV_RS05135, fabG, ACAV_RS06755, ACAV_RS12585, ACAV_RS21910, ACAV_RS05850, fabA, fabD, ACAV_RS03415, ACAV_RS11945, ACAV_RS22345, accB, accC, accD, ACAV_RS13915, ACAV_RS16840, ACAV_RS16345